Organism: Rattus norvegicus
Category: Metabolic

Description
A triglyceride (TG, triacylglycerol, TAG, or triacylglyceride) is an ester derived from glycerol and three fatty acids. Triglycerides are the main constituents of body fat in humans and other animals, as well as vegetable fat. They are also present in the blood to enable the bidirectional transference of adipose fat and blood glucose from the liver, and are a major component of human skin oils (Wikipedia). De novo biosynthesis of triglycerides is also known as the phosphatidic acid pathway, and it is mainly associated with the liver and adipose tissue. All membrane-localized enzymes are coloured dark green in the image. First, dihydroxyacetone phosphate (or glycerone phosphate) from glycolysis is used by the cytosolic enzyme glycerol-3-phosphate dehydrogenase [NAD(+)] to synthesize sn-glycerol 3-phosphate. Second, the mitochondrial outer membrane enzyme glycerol-3-phosphate acyltransferase esterifies an acyl-group to the sn-1 position of sn-glycerol 3-phosphate to form 1-acyl-sn-glycerol 3-phosphate (lysophosphatidic acid or LPA). The next three steps are localized to the endoplasmic reticulum membrane. The enzyme 1-acyl-sn-glycerol-3-phosphate acyltransferase converts LPA into phosphatidic acid (1,2-diacyl-sn-glycerol 3-phosphate) by esterifying an acyl-group to the sn-2 position of the glycerol backbone. Next, magnesium-dependent phosphatidate phosphatase catalyzes the conversion of phosphatidic acid into diacylglycerol. Last, the enzyme diacylglycerol O-acyltransferase synthesizes triacylglycerol from diacylglycerol and a fatty acyl-CoA.

Steps
1. NADH + Dihydroxyacetone phosphate + Hydrogen Ion => NAD + Glycerol 3-phosphate; catalyst: Glycerol-3-phosphate dehydrogenase [NAD(+)], cytoplasmic (Gpd1l)
2. Eicosadienoyl-CoA + Glycerol 3-phosphate => Coenzyme A + LPA(20:2(11Z,14Z)/0:0); catalyst: Glycerol-3-phosphate acyltransferase 2, mitochondrial (Gpat2)
3. Transport: LPA(20:2(11Z,14Z)/0:0) [Mitochondrial Outer Membrane] => LPA(20:2(11Z,14Z)/0:0) [Endoplasmic Reticulum Membrane]
4. Docosanoyl-CoA + LPA(20:2(11Z,14Z)/0:0) => Coenzyme A + PA(20:2(11Z,14Z)/22:0); catalyst: 1-acylglycerol-3-phosphate O-acyltransferase 1
5. Water + PA(20:2(11Z,14Z)/22:0) => DG(20:2(11Z,14Z)/22:0/0:0) + Phosphate; catalyst: Lipin 2
6. Osbondoyl-CoA + DG(20:2(11Z,14Z)/22:0/0:0) => Coenzyme A + TG(20:2(11Z,14Z)/22:0/22:5(4Z,7Z,10Z,13Z,16Z)); catalyst: Diacylglycerol O-acyltransferase (Dgat1)

Linked pathways
Glycolysis via Dihydroxyacetone phosphate

Proteins
Glycerol-3-phosphate dehydrogenase [NAD(+)] (Gpd1l, D3ZAP9); Glycerol-3-phosphate acyltransferase 2, mitochondrial (Gpat2, D3ZI76); 1-acylglycerol-3-phosphate O-acyltransferase 1; Lipin 2; Diacylglycerol O-acyltransferase 1 (Dgat1, Q9ERM3)

Metabolites
Coenzyme A; DG(20:2(11Z,14Z)/22:0/0:0); Dihydroxyacetone phosphate; Docosanoyl-CoA; Eicosadienoyl-CoA; Glycerol 3-phosphate; Hydrogen Ion; LPA(20:2(11Z,14Z)/0:0); NAD; NADH; Osbondoyl-CoA; PA(20:2(11Z,14Z)/22:0); Phosphate; TG(20:2(11Z,14Z)/22:0/22:5(4Z,7Z,10Z,13Z,16Z)); Water

Pathway: De Novo Triacylglycerol Biosynthesis TG(20:2(11Z,14Z)/22:0/22:5(4Z,7Z,10Z,13Z,16Z)) (SMP0091824, PW092845)